Valine, leucine and isoleucine degradation in Lacticaseibacillus rhamnosus
Subsystem of Lactobacillus rhamnosus strain Lrh9 (Tjmoutinho/Lactobacillus), a genome-scale metabolic model of Lacticaseibacillus rhamnosus. It holds 4 reactions and 2 genes.
The model file names no subsystems; reactions are grouped by the subsystem or pathway that their identifiers have in BiGG, VMH, KEGG or MetaCyc, so a group may be only a fragment of its pathway.

1. L-Isoleucine:2-oxoglutarate aminotransferase (rxn01575_c), EC 2.6.1.42
   2-Oxoglutarate + L-Isoleucine <=> L-Glutamate + 3MOP  (cytosol)
   Genes: 47715_._150_._peg_._2319

2. L-Valine:2-oxoglutarate aminotransferase (rxn00903_c), EC 2.6.1.42, 2.6.1.6
   2-Oxoglutarate + L-Valine <=> L-Glutamate + 3-Methyl-2-oxobutanoate  (cytosol)
   Genes: 47715_._150_._peg_._2319

3. L-Leucine:2-oxoglutarate aminotransferase (rxn00806_c), EC 2.6.1.42, 2.6.1.6, 2.6.1.67
   2-Oxoglutarate + L-Leucine <=> L-Glutamate + 4MOP  (cytosol)
   Genes: 47715_._150_._peg_._2319

4. acetyl-CoA:propanoyl-CoA 2-C-acetyltransferase (rxn00676_c), EC 2.3.1.16, 2.3.1.9
   Acetyl-CoA + Propionyl-CoA <=> CoA + 2-Methylacetoacetyl-CoA  (cytosol)
   Genes: 47715_._150_._peg_._1099

Genes: 47715_._150_._peg_._2319, 47715_._150_._peg_._1099